Ubiquinone and other terpenoid-quinone biosynthesis in Salmonella enterica subsp enterica serovar Agona str 28 O 08
Subsystem of AGORA2 Salmonella enterica subsp enterica serovar Agona str 28 O 08, a genome-scale metabolic model of Salmonella enterica subsp enterica serovar Agona str 28 O 08, version 2.01. It holds 24 reactions and 18 genes.

1. oxidoreductase (2OMMBOX), EC 1.14.13.-
   2-Octaprenyl-3-methyl-6-methoxy-1,4-benzoquinone + NADPH + O2 → H2O + NADP+ + 2-Octaprenyl-3-methyl-5-hydroxy-6-methoxy-1,4-benzoquinone  (cytosol)
   Genes: 1265615.3.467_16.peg

2. 3-demethylubiquinone-9 3-o-methyltransferase (DMQMT2), EC 2.1.1.64
   S-Adenosyl-L-methionine + 2-Octaprenyl-3-methyl-5-hydroxy-6-methoxy-1,4-benzoquinone ⇌ S-Adenosyl-L-homocysteine + Ubiquinone-8  (cytosol)
   Genes: 1265615.3.1178_11.peg or 1265615.3.1178_11.peg or 1265615.3.3354_11.peg or 1265615.3.3354_11.peg

3. S-adenosylmethione:2-demthylmenaquinone methyltransferase (menaquinone 8) (AMMQT8r)
   2-Demethylmenaquinone 8 + S-Adenosyl-L-methionine ⇌ S-Adenosyl-L-homocysteine + H+ + Menaquinone 8  (cytosol)
   Genes: 1265615.3.3620.peg

4. S-adenosylmethione:2-demthylmenaquinole methyltransferase (menaquinone 8) (AMMQLT8), EC 2.1.1.163
   2-Demethylmenaquinol 8 + S-Adenosyl-L-methionine → S-Adenosyl-L-homocysteine + H+ + Menaquinol 8  (cytosol)

5. Chorismate pyruvate lyase (CHRPL), EC 4.1.3.40
   chorismate → 4-hydroxybenzoate + Pyruvate  (cytosol)
   Genes: 1265615.3.1287_1.peg

6. Hydroxybenzoate octaprenyltransferase (HBZOPT), EC 2.5.1.39
   4-hydroxybenzoate + all-trans-Octaprenyl diphosphate → 3-Octaprenyl-4-hydroxybenzoate + Diphosphate  (cytosol)
   Genes: 1265615.3.1286_4.peg

7. Octaprenyl-hydroxybenzoate decarboxylase (OPHBDC), EC 4.1.1.-
   3-Octaprenyl-4-hydroxybenzoate + H+ → 2-Octaprenylphenol + CO2  (cytosol)
   Genes: 1265615.3.3628_6.peg

8. R04987 (NOPHMO), EC 1.14.13.-
   2-Octaprenylphenol + H+ + NADPH + O2 → 2-Octaprenyl-6-hydroxyphenol + H2O + NADP+  (cytosol)
   Genes: 1265615.3.32.peg

9. 2-octaprenyl-6-hydroxyphenol methylase (OHPHM), EC 2.1.1.222, 2.1.1.64
   2-Octaprenyl-6-hydroxyphenol + S-Adenosyl-L-methionine → 2-Octaprenyl-6-methoxyphenol + S-Adenosyl-L-homocysteine + H+  (cytosol)
   Genes: 1265615.3.1178_11.peg or 1265615.3.1178_11.peg or 1265615.3.3354_11.peg or 1265615.3.3354_11.peg

10. 2-octaprenyl-6-methoxyphenol hydroxylase (2OMPHH), EC 1.14.13.-
   2-Octaprenyl-6-methoxyphenol + O2 → 2-Octaprenyl-6-methoxy-1,4-benzoquinone + H2O  (cytosol)
   Genes: 1265615.3.34.peg

11. 2-octaprenyl-6-methoxyphenol hydroxylase (anaerobic) (OMPHHX3), EC 1.14.13.-
   2-Octaprenyl-6-methoxyphenol + 2 ATP + 3 H2O + NAD+ → 2-Octaprenyl-6-methoxy-1,4-benzoquinol + 2 ADP + 3 H+ + NADH + 2 phosphate  (cytosol)

12. 2-Octaprenyl-6-methoxy-benzoquinol methylase (OMBZLM), EC 2.1.1.201
   2-Octaprenyl-6-methoxy-1,4-benzoquinol + S-Adenosyl-L-methionine → 2-Octaprenyl-3-methyl-6-methoxy- 1,4-benzoquinol + S-Adenosyl-L-homocysteine + H+  (cytosol)

13. 2-Octaprenyl-3-methyl-6-methoxy-1,4-benzoquinol hydroxylase (anaerobic) (OMMBLHX3), EC 1.14.13.-
   2-Octaprenyl-3-methyl-6-methoxy- 1,4-benzoquinol + 2 ATP + 3 H2O + NAD+ → 2-Octaprenyl-3-methyl-5-hydroxy-6-methoxy-1,4-benzoquinol + 2 ADP + 3 H+ + NADH + 2 phosphate  (cytosol)

14. 3-Dimethylubiquinonol 3-methyltransferase (DMQMT), EC 2.1.1.64
   2-Octaprenyl-3-methyl-5-hydroxy-6-methoxy-1,4-benzoquinol + S-Adenosyl-L-methionine → S-Adenosyl-L-homocysteine + H+ + Ubiquinol-8  (cytosol)

15. 2-Octaprenylphenol hydroxylase (anaerobic) (OPHHX3)
   2-Octaprenylphenol + 2 ATP + 3 H2O + NAD+ → 2-Octaprenyl-6-hydroxyphenol + 2 ADP + 3 H+ + NADH + 2 phosphate  (cytosol)

16. isochorismate synthase (ICHORS), EC 5.4.99.6
   chorismate ⇌ Isochorismate  (cytosol)
   Genes: 1265615.3.1212.peg

17. 2-succinyl-5-enolpyruvyl-6-hydroxy-3-cyclohexene-1-carboxylic-acid synthase (SEPHCHS), EC 2.2.1.9
   2-Oxoglutarate + H+ + Isochorismate → 2-Succinyl-5-enolpyruvyl-6-hydroxy-3-cyclohexene-1-carboxylate + CO2  (cytosol)
   Genes: 1265615.3.1211.peg

18. 2-succinyl-6-hydroxy-2,4-cyclohexadiene-1-carboxylate synthase (SHCHCS3), EC 4.2.99.20
   2-Succinyl-5-enolpyruvyl-6-hydroxy-3-cyclohexene-1-carboxylate → 2-Succinyl-6-hydroxy-2,4-cyclohexadiene-1-carboxylate + Pyruvate  (cytosol)
   Genes: 1265615.3.1210.peg

19. O-succinylbenzoate-CoA synthase (SUCBZS), EC 4.2.1.-
   2-Succinyl-6-hydroxy-2,4-cyclohexadiene-1-carboxylate → H2O + o-Succinylbenzoate  (cytosol)
   Genes: 1265615.3.1208.peg

20. o-succinylbenzoate-CoA ligase (SUCBZL), EC 6.2.1.26
   ATP + CoA + o-Succinylbenzoate → AMP + Diphosphate + O-Succinylbenzoyl-CoA  (cytosol)
   Genes: 1265615.3.1207.peg

21. 1,4-dihydroxy-2-naphthoyl-CoA synthase (DHNAS)
   H+ + O-Succinylbenzoyl-CoA → 1,4-Dihydroxy-2-naphthoyl-CoA + H2O  (cytosol)
   Genes: SA28_RS12390

22. 1,4-dihydroxy-2-naphthoyl-CoA hydrolase (NCOAH)
   1,4-Dihydroxy-2-naphthoyl-CoA + H2O → CoA + 1,4-Dihydroxy-2-naphthoate + H+  (cytosol)
   Genes: 1265615.3.344.peg

23. 1,4-dihydroxy-2-naphthoate octaprenyltransferase (DHNAOT)
   1,4-Dihydroxy-2-naphthoate + all-trans-Octaprenyl diphosphate → 2-Demethylmenaquinone 8 + CO2 + H+ + Diphosphate  (cytosol)
   Genes: 1265615.3.2888.peg

24. naphthoate synthase (NPHS), EC 4.1.3.36
   O-Succinylbenzoyl-CoA → CoA + 1,4-Dihydroxy-2-naphthoate  (cytosol)
   Genes: 1265615.3.1209.peg

Genes: 1265615.3.467_16.peg, 1265615.3.34.peg, 1265615.3.3620.peg, 1265615.3.1287_1.peg, 1265615.3.2888.peg, SA28_RS12390, 1265615.3.1178_11.peg, 1265615.3.3354_11.peg, 1265615.3.1286_4.peg, 1265615.3.1212.peg, 1265615.3.344.peg, 1265615.3.32.peg, 1265615.3.1209.peg, 1265615.3.3628_6.peg, 1265615.3.1211.peg, 1265615.3.1210.peg, 1265615.3.1207.peg, 1265615.3.1208.peg